neolinustatin bioactivation in an organism or community that the file does not name
Subsystem of 380_genome (pavan-kumar-s/community_modelling), a genome-scale metabolic model of an organism or community that the file does not name. It holds 15 reactions and 1 gene.

- H2O + CELB → 2 beta-D-Glucose in the cytosol. cellobiose glucohydrolase (EC 3.2.1.21), encoded by NODE_1_86694_84376.
- H2O + CELB → 2 D-Glucose in the cytosol. cellobiose glucohydrolase (EC 3.2.1.21), encoded by NODE_1_86694_84376.
- H2O + alpha-Methyl-D-glucoside ⇌ D-Glucose + Methanol in the cytosol. beta-glucosidase (methyl-alpha-D-glucoside) (EC 3.2.1.21), encoded by NODE_1_86694_84376.
- H2O + beta-Methylglucoside ⇌ D-Glucose + Methanol in the cytosol. beta-glucosidase (EC 3.2.1.21), encoded by NODE_1_86694_84376.
- H2O + beta-D-Glucosyl-2-coumarinate → D-Glucose + 2-Coumarinate in the cytosol. beta-D-Glucosyl-2-coumarinate glucohydrolase (EC 3.2.1.21), encoded by NODE_1_86694_84376.
- H2O + D-Glucoside → D-Glucose + ROH in the cytosol. D-Glucoside glucohydrolase (EC 3.2.1.21), encoded by NODE_1_86694_84376.
- H2O + Cyanoglycoside → D-Glucose + Cyanohydrin in the cytosol. Cyanoglycoside glucohydrolase (EC 3.2.1.21), encoded by NODE_1_86694_84376. KEGG R04949; MetaNetX MNXR109242.
- H2O + beta-Cellobiose → 2 beta-D-Glucose in the cytosol. cellobiose glucohydrolase (EC 3.2.1.21), encoded by NODE_1_86694_84376.
- H2O + alpha-Cellobiose → 2 ALPHA-D-GLUCOSE in the cytosol. cellobiose glucohydrolase (EC 3.2.1.21), encoded by NODE_1_86694_84376.
- H2O + Cyanoglycoside → beta-D-Glucose + Cyanohydrin in the cytosol. Cyanoglycoside glucohydrolase (EC 3.2.1.21), encoded by NODE_1_86694_84376.
- H2O + Cyanoglycoside → Cyanohydrin + ALPHA-D-GLUCOSE in the cytosol. Cyanoglycoside glucohydrolase (EC 3.2.1.21), encoded by NODE_1_86694_84376.
- H2O + beta-D-Glucosyl-2-coumarinate → beta-D-Glucose + 2-Coumarinate in the cytosol. beta-D-Glucosyl-2-coumarinate glucohydrolase (EC 3.2.1.21), encoded by NODE_1_86694_84376.
- H2O + beta-D-Glucosyl-2-coumarinate → 2-Coumarinate + ALPHA-D-GLUCOSE in the cytosol. beta-D-Glucosyl-2-coumarinate glucohydrolase (EC 3.2.1.21), encoded by NODE_1_86694_84376.
- H2O + Cellulose → beta-D-Glucose in the cytosol. 1,4-beta-D-Glucan glucohydrolase (EC 3.2.1.21), encoded by NODE_1_86694_84376.
- 499 H2O + Cellulose-e0 → 500 D-Glucose in the extracellular space. Extracellular cellulose degradation (EC 3.2.1.21), encoded by NODE_1_86694_84376.